Biosynthesis of secondary metabolites - Tarenaya hassleriana (spider flower) (part 4 of 6)
KEGG pathway thj01110
Organism: Tarenaya hassleriana (spider flower) (Eukaryotes > Plants > Eudicots > Caper family)
Genes are placed on KEGG's reference pathway by orthology. The organism may not use every step.

## Further reactions
  Oxaloacetate <=> Phosphoenolpyruvate. ATP + Oxaloacetate <=> ADP + Phosphoenolpyruvate + CO2 (R00341, EC 4.1.1.49). Catalysed by phosphoenolpyruvate carboxykinase (ATP): 104798690, 104824928.
  Pyruvate <=> Phosphoenolpyruvate. ATP + Pyruvate <=> ADP + Phosphoenolpyruvate (R00200, EC 2.7.1.40). Catalysed by pyruvate kinase: 104798471, 104800354, 104808583, 104811715, 104813475, 104814428, 104816451, 104818158, 104818402, 104820738, 104822803, 104823473, 104825124, 104827491.
  Pyruvate <=> Acetyl-CoA. Pyruvate + CoA + NAD+ <=> Acetyl-CoA + CO2 + NADH + H+ (R00209, EC 1.2.1.104). Catalysed by pyruvate dehydrogenase E1 component subunit alpha: 104801350, 104808849, 104819639, 104822067, 104825902; pyruvate dehydrogenase E1 component subunit beta: 104808262, 104812671, 104814305, 104825031, 104825476; dihydrolipoyl dehydrogenase: 104818858, 104820298, 104820322, 104821792; pyruvate dehydrogenase E2 component (dihydrolipoyllysine-residue acetyltransferase): 104805952, 104810360, 104813373, 104822773, 104823502, 104825703.
  (E)-Phenylacetaldoxime <=> S-(Phenylacetothiohydroximoyl)-L-cysteine. (E)-Phenylacetaldoxime + L-Cysteine + NADPH + Oxygen + H+ <=> S-(Phenylacetothiohydroximoyl)-L-cysteine + NADP+ + 2 H2O (R10670, EC 1.14.14.45). Catalysed by aromatic aldoxime N-monooxygenase: 104806926.
  S-(Phenylacetothiohydroximoyl)-L-cysteine <=> Phenylacetothiohydroximate. S-(Phenylacetothiohydroximoyl)-L-cysteine + H2O <=> Phenylacetothiohydroximate + Pyruvate + Ammonia (R08654, EC 4.4.1.-). Catalysed by S-alkyl-thiohydroximate lyase SUR1: 104804052.
  Phenylacetothiohydroximate <=> Benzyl-desulfoglucosinolate. UDP-glucose + Phenylacetothiohydroximate <=> UDP + Desulfoglucotropeolin (R03213, EC 2.4.1.195). Catalysed by N-hydroxythioamide S-beta-glucosyltransferase: 104822955, 104822956.
  Links Glucotropaeolin and Phenyl-N-(sulfonatooxy)methanimidothioate. Glucotropaeolin + H2O <=> Phenyl-N-(sulfonatooxy)methanimidothioate + D-Glucose (R13779). Catalysed by myrosinase: 104799060, 104799176, 104799177, 104806960.
  Links Phenyl-N-(sulfonatooxy)methanimidothioate and Phenylacetonitrile. Phenyl-N-(sulfonatooxy)methanimidothioate <=> Phenylacetonitrile + Sulfate + Sulfur (R13795). Catalysed by thiohydroximate-O-sulfate sulfate/sulfur-lyase (nitrile-forming): 104802626, 104822434.
  L-Phenylalanine <=> N-Hydroxy-L-phenylalanine. L-Phenylalanine + Oxygen + [Reduced NADPH---hemoprotein reductase] <=> N-Hydroxy-L-phenylalanine + [Oxidized NADPH---hemoprotein reductase] + H2O (R09579, EC 1.14.14.40). Catalysed by phenylalanine N-monooxygenase: 104816511.
  N-Hydroxy-L-phenylalanine <=> N,N-Dihydroxy-L-phenylalanine. N-Hydroxy-L-phenylalanine + Oxygen + [Reduced NADPH---hemoprotein reductase] <=> N,N-Dihydroxy-L-phenylalanine + [Oxidized NADPH---hemoprotein reductase] + H2O (R09580, EC 1.14.14.40). Catalysed by phenylalanine N-monooxygenase: 104816511.
  N,N-Dihydroxy-L-phenylalanine <=> (E)-Phenylacetaldoxime. N,N-Dihydroxy-L-phenylalanine <=> (E)-Phenylacetaldoxime + CO2 + H2O (R09581, EC 1.14.14.40). Catalysed by phenylalanine N-monooxygenase: 104816511.
  Caffeate <=> Caffeoyl-CoA. ATP + Caffeate + CoA <=> AMP + Diphosphate + Caffeoyl-CoA (R01943, EC 6.2.1.12). Catalysed by 4-coumarate--CoA ligase: 104798452, 104799669, 104806267, 104807135, 104812629, 104815164, 104817929, 104821776.
  Caffeate <=> Ferulate. S-Adenosyl-L-methionine + Caffeate <=> S-Adenosyl-L-homocysteine + Ferulate (R03366, EC 2.1.1.68). Catalysed by caffeic acid 3-O-methyltransferase / acetylserotonin O-methyltransferase / flavone 3'-O-methyltransferase: 104799941, 104799942, 104799943, 104802099, 104804741, 104811887, 104813820.
  Ferulate <=> Feruloyl-CoA. ATP + Ferulate + CoA <=> AMP + Diphosphate + Feruloyl-CoA (R02194, EC 6.2.1.12). Catalysed by 4-coumarate--CoA ligase: 104798452, 104799669, 104806267, 104807135, 104812629, 104815164, 104817929, 104821776.
  5-Hydroxyferuloyl-CoA <=> 5-Hydroxyconiferaldehyde. 5-Hydroxyferuloyl-CoA + NADPH + H+ <=> 5-Hydroxyconiferaldehyde + CoA + NADP+ (R06569, EC 1.2.1.44). Catalysed by cinnamoyl-CoA reductase: 104812427, 104813587, 104826414.
  5-Hydroxyconiferaldehyde <=> 5-Hydroxyconiferyl alcohol. 5-Hydroxyconiferaldehyde + NADPH + H+ <=> 5-Hydroxyconiferyl alcohol + NADP+ (R06570, EC 1.1.1.195). Catalysed by cinnamyl-alcohol dehydrogenase: 104798385, 104798391, 104798790, 104804389, 104807239, 104807733, 104824830; cinnamyl-alcohol dehydrogenase: 104798588, 104814344.
  5-Hydroxyconiferyl alcohol <=> Sinapyl alcohol. 5-Hydroxyconiferyl alcohol + S-Adenosyl-L-methionine <=> Sinapyl alcohol + S-Adenosyl-L-homocysteine (R06577, EC 2.1.1.68). Catalysed by caffeic acid 3-O-methyltransferase / acetylserotonin O-methyltransferase / flavone 3'-O-methyltransferase: 104799941, 104799942, 104799943, 104802099, 104804741, 104811887, 104813820.
  Sinapyl alcohol <=> Syringyl lignin (R03919, EC 1.11.1.7). Catalysed by peroxidase: 104798341, 104798474, 104798572, 104799241, 104799242, 104799291, 104799660, 104800021, 104800982, 104801663, 104801750, 104801752, 104801753, 104802212, 104802539, 104802564, 104803484, 104803606, 104803672, 104803872, 104803947, 104804559, 104804576, 104804946, 104804948, 104804991, 104804998, 104805121, 104805307, 104805415, 104806033, 104806690, 104807472, 104807625, 104810922, 104811054, 104811055, 104811056, 104811773, 104812072, 104813112, 104814248, 104814404, 104815112, 104816044, 104816519, 104816713, 104817535, 104818162, 104819253, 104819334, 104819336, 104819530, 104819767, 104820307, 104820312, 104820583, 104821123, 104821231, 104821268, 104821306, 104821377, 104822063, 104822363, 104822830, 104823177, 104823712, 104824885, 104825085, 104825300, 104826155, 104826546, 104827253; peroxiredoxin 6: 104821806.
  5-Hydroxyferuloyl-CoA <=> Sinapoyl-CoA. 5-Hydroxyferuloyl-CoA + S-Adenosyl-L-methionine <=> Sinapoyl-CoA + S-Adenosyl-L-homocysteine (R06578, EC 2.1.1.104). Catalysed by caffeoyl-CoA O-methyltransferase: 104804378, 104807886, 104811735, 104819570, 104825058.
  Feruloyl-CoA <=> 6-Hydroxyferuloyl-CoA. Feruloyl-CoA + 2-Oxoglutarate + Oxygen <=> 6-Hydroxyferuloyl-CoA + Succinate + CO2 (R11549, EC 1.14.11.61). Catalysed by feruloyl-CoA 6-hydroxylase: 104810332, 104811207, 104822670.
  Scopoletin <=> Scopolin. UDP-glucose + Scopoletin <=> UDP + Scopolin (R03594, EC 2.4.1.128). Catalysed by scopoletin glucosyltransferase: 104807255, 104807258.
  Scopoletin <=> Fraxetin. Scopoletin + 2-Oxoglutarate + Oxygen <=> Fraxetin + Succinate + CO2 (R12222, EC 1.14.11.60). Catalysed by scopoletin 8-hydroxylase: 104810262.
  Fraxetin <=> Sideretin. Fraxetin + [Reduced NADPH---hemoprotein reductase] + Oxygen <=> Sideretin + [Oxidized NADPH---hemoprotein reductase] + H2O (R12223, EC 1.14.14.164). Catalysed by fraxetin 5-hydroxylase: 104803692, 104819460, 104819461.
  Ferulate <=> 5-Hydroxyferulic acid. Ferulate + NADPH + H+ + Oxygen <=> 5-Hydroxyferulic acid + NADP+ + H2O (R07440, EC 1.14.13.-). Catalysed by ferulate-5-hydroxylase: 104804254, 104804535, 104807482.
  5-Hydroxyferulic acid <=> Sinapate. S-Adenosyl-L-methionine + 5-Hydroxyferulic acid <=> S-Adenosyl-L-homocysteine + Sinapate (R02379, EC 2.1.1.68). Catalysed by caffeic acid 3-O-methyltransferase / acetylserotonin O-methyltransferase / flavone 3'-O-methyltransferase: 104799941, 104799942, 104799943, 104802099, 104804741, 104811887, 104813820.
  Sinapate <=> Sinapoyl-CoA. ATP + Sinapate + CoA <=> AMP + Diphosphate + Sinapoyl-CoA (R02221, EC 6.2.1.12). Catalysed by 4-coumarate--CoA ligase: 104798452, 104799669, 104806267, 104807135, 104812629, 104815164, 104817929, 104821776.
  Sinapate <=> 1-O-Sinapoyl-beta-D-glucose. UDP-glucose + Sinapate <=> UDP + 1-O-Sinapoyl-beta-D-glucose (R02380, EC 2.4.1.120). Catalysed by sinapate 1-glucosyltransferase: 104802569.
  5-Hydroxyferulic acid <=> 5-Hydroxyferuloyl-CoA. 5-Hydroxyferulic acid + CoA + ATP <=> 5-Hydroxyferuloyl-CoA + AMP + Diphosphate (R06583, EC 6.2.1.12). Catalysed by 4-coumarate--CoA ligase: 104798452, 104799669, 104806267, 104807135, 104812629, 104815164, 104817929, 104821776.
  3,4-Dihydroxy-L-phenylalanine <=> Dopamine. 3,4-Dihydroxy-L-phenylalanine <=> Dopamine + CO2 (R02080, EC 4.1.1.28). Catalysed by aromatic-L-amino-acid/L-tryptophan decarboxylase: 104804035, 104820066.
  Dopamine <=> 3,4-Dihydroxyphenylacetaldehyde. Dopamine + H2O + Oxygen <=> 3,4-Dihydroxyphenylacetaldehyde + Ammonia + Hydrogen peroxide (R04300, EC 1.4.3.21). Catalysed by primary-amine oxidase: 104803024, 104808311, 104808537, 104809263, 104813836, 104814034, 104818423.
  L-Tyrosine <=> 3-(4-Hydroxyphenyl)pyruvate. L-Tyrosine + 2-Oxoglutarate <=> 3-(4-Hydroxyphenyl)pyruvate + L-Glutamate (R00734, EC 2.6.1.1, 2.6.1.5, 2.6.1.9). Catalysed by aspartate aminotransferase, chloroplastic: 104804501; tyrosine aminotransferase: 104799934, 104811878, 104824693; histidinol-phosphate aminotransferase: 104800109; aspartate aminotransferase, cytoplasmic: 104799079, 104808487; aspartate aminotransferase, mitochondrial: 104799572, 104800835, 104806627; bifunctional aspartate aminotransferase and glutamate/aspartate-prephenate aminotransferase: 104824869.
  L-Tyrosine <=> Tyramine. L-Tyrosine <=> Tyramine + CO2 (R00736, EC 4.1.1.28). Catalysed by aromatic-L-amino-acid/L-tryptophan decarboxylase: 104804035, 104820066.
  Caffeic aldehyde <=> Caffeoyl-CoA. Caffeic aldehyde + CoA + NADP+ <=> Caffeoyl-CoA + NADPH + H+ (R01941, EC 1.2.1.44). Catalysed by cinnamoyl-CoA reductase: 104812427, 104813587, 104826414.
  Caffeic aldehyde <=> Caffeyl alcohol. Caffeic aldehyde + NADPH + H+ <=> Caffeyl alcohol + NADP+ (R06571, EC 1.1.1.195). Catalysed by cinnamyl-alcohol dehydrogenase: 104798385, 104798391, 104798790, 104804389, 104807239, 104807733, 104824830.
  Caffeyl alcohol <=> Coniferyl alcohol. Caffeyl alcohol + S-Adenosyl-L-methionine <=> Coniferyl alcohol + S-Adenosyl-L-homocysteine (R06575, EC 2.1.1.68). Catalysed by caffeic acid 3-O-methyltransferase / acetylserotonin O-methyltransferase / flavone 3'-O-methyltransferase: 104799941, 104799942, 104799943, 104802099, 104804741, 104811887, 104813820.
  Coniferyl alcohol <=> Coniferin. UDP-glucose + Coniferyl alcohol <=> UDP + Coniferin (R02594, EC 2.4.1.111). Catalysed by coniferyl-alcohol glucosyltransferase: 104800370, 104807550, 104809847, 104826884.
  Coniferyl alcohol <=> Guaiacyl lignin (R02596, EC 1.11.1.7). Catalysed by peroxidase: 104798341, 104798474, 104798572, 104799241, 104799242, 104799291, 104799660, 104800021, 104800982, 104801663, 104801750, 104801752, 104801753, 104802212, 104802539, 104802564, 104803484, 104803606, 104803672, 104803872, 104803947, 104804559, 104804576, 104804946, 104804948, 104804991, 104804998, 104805121, 104805307, 104805415, 104806033, 104806690, 104807472, 104807625, 104810922, 104811054, 104811055, 104811056, 104811773, 104812072, 104813112, 104814248, 104814404, 104815112, 104816044, 104816519, 104816713, 104817535, 104818162, 104819253, 104819334, 104819336, 104819530, 104819767, 104820307, 104820312, 104820583, 104821123, 104821231, 104821268, 104821306, 104821377, 104822063, 104822363, 104822830, 104823177, 104823712, 104824885, 104825085, 104825300, 104826155, 104826546, 104827253; peroxiredoxin 6: 104821806.
  Coniferyl alcohol <=> 5-Hydroxyconiferyl alcohol. Coniferyl alcohol + NADPH + H+ + Oxygen <=> 5-Hydroxyconiferyl alcohol + NADP+ + H2O (R06573, EC 1.14.13.-). Catalysed by ferulate-5-hydroxylase: 104804254, 104804535, 104807482.
  Caffeic aldehyde <=> Coniferyl aldehyde. Caffeic aldehyde + S-Adenosyl-L-methionine <=> Coniferyl aldehyde + S-Adenosyl-L-homocysteine (R06574, EC 2.1.1.68). Catalysed by caffeic acid 3-O-methyltransferase / acetylserotonin O-methyltransferase / flavone 3'-O-methyltransferase: 104799941, 104799942, 104799943, 104802099, 104804741, 104811887, 104813820.
  Coniferyl aldehyde <=> Ferulate. Coniferyl aldehyde + H2O + NAD+ <=> Ferulate + NADH + H+ (R05700, EC 1.2.1.68). Catalysed by coniferyl-aldehyde dehydrogenase: 104804582, 104804583, 104821635, 104821636.
  Coniferyl aldehyde <=> Ferulate. Coniferyl aldehyde + H2O + NADP+ <=> Ferulate + NADPH + H+ (R05701, EC 1.2.1.68). Catalysed by coniferyl-aldehyde dehydrogenase: 104804582, 104804583, 104821635, 104821636.
  4-Coumaryl alcohol <=> 4-Hydroxycinnamyl alcohol 4-D-glucoside. UDP-glucose + 4-Coumaryl alcohol <=> UDP + 4-Hydroxycinnamyl alcohol 4-D-glucoside (R04005, EC 2.4.1.111). Catalysed by coniferyl-alcohol glucosyltransferase: 104800370, 104807550, 104809847, 104826884.
  4-Coumaryl alcohol <=> p-Hydroxyphenyl lignin (R04007, EC 1.11.1.7). Catalysed by peroxidase: 104798341, 104798474, 104798572, 104799241, 104799242, 104799291, 104799660, 104800021, 104800982, 104801663, 104801750, 104801752, 104801753, 104802212, 104802539, 104802564, 104803484, 104803606, 104803672, 104803872, 104803947, 104804559, 104804576, 104804946, 104804948, 104804991, 104804998, 104805121, 104805307, 104805415, 104806033, 104806690, 104807472, 104807625, 104810922, 104811054, 104811055, 104811056, 104811773, 104812072, 104813112, 104814248, 104814404, 104815112, 104816044, 104816519, 104816713, 104817535, 104818162, 104819253, 104819334, 104819336, 104819530, 104819767, 104820307, 104820312, 104820583, 104821123, 104821231, 104821268, 104821306, 104821377, 104822063, 104822363, 104822830, 104823177, 104823712, 104824885, 104825085, 104825300, 104826155, 104826546, 104827253; peroxiredoxin 6: 104821806.
  5-O-Caffeoylshikimic acid <=> Caffeate. 5-O-Caffeoylshikimic acid + H2O <=> Caffeate + Shikimate (R10701, EC 3.1.1.-). Catalysed by caffeoylshikimate esterase: 104798833, 104810006, 104810496, 104817494, 104820948, 104821928, 104824251.
  Sinapoyl aldehyde <=> Sinapoyl-CoA. Sinapoyl aldehyde + CoA + NADP+ <=> Sinapoyl-CoA + NADPH + H+ (R02220, EC 1.2.1.44). Catalysed by cinnamoyl-CoA reductase: 104812427, 104813587, 104826414.
  Sinapoyl aldehyde <=> Sinapate. Sinapoyl aldehyde + NAD+ + H2O <=> Sinapate + NADH + H+ (R07441, EC 1.2.1.68). Catalysed by coniferyl-aldehyde dehydrogenase: 104804582, 104804583, 104821635, 104821636.
  Sinapoyl aldehyde <=> Sinapate. Sinapoyl aldehyde + NADP+ + H2O <=> Sinapate + NADPH + H+ (R07442, EC 1.2.1.68). Catalysed by coniferyl-aldehyde dehydrogenase: 104804582, 104804583, 104821635, 104821636.
  Geranylgeranyl diphosphate <=> Phytyl diphosphate. Geranylgeranyl diphosphate + 3 H+ + 3 NADPH <=> Phytyl diphosphate + 3 NADP+ (R02063, EC 1.3.1.83). Catalysed by geranylgeranyl diphosphate/geranylgeranyl-bacteriochlorophyllide a reductase: 104813881.
  Geranylgeranyl diphosphate <=> all-trans-Nonaprenyl diphosphate. Geranylgeranyl diphosphate + 5 Isopentenyl diphosphate <=> all-trans-Nonaprenyl diphosphate + 5 Diphosphate (R09251, EC 2.5.1.85). Catalysed by all-trans-nonaprenyl-diphosphate synthase: 104810419, 104812299, 104813987, 104822586.
  Geranylgeranyl diphosphate <=> (E,E)-Geranyllinalool. Geranylgeranyl diphosphate + H2O <=> (E,E)-Geranyllinalool + Diphosphate (R10533, EC 4.2.3.144). Catalysed by geranyllinalool synthase: 104819156.
  (E,E)-Geranyllinalool <=> (E,E)-4,8,12-Trimethyltrideca-1,3,7,11-tetraene. (E,E)-Geranyllinalool + [Reduced NADPH---hemoprotein reductase] + Oxygen <=> (E,E)-4,8,12-Trimethyltrideca-1,3,7,11-tetraene + But-3-en-2-one + [Oxidized NADPH---hemoprotein reductase] + 2 H2O (R10562, EC 1.14.14.58). Catalysed by trimethyltridecatetraene/dimethylnonatriene synthase: 104804632, 104804634, 109115973.
  ent-7alpha-Hydroxykaur-16-en-19-oic acid <=> 6beta,7beta-Dihydroxykaurenoic acid. ent-7alpha-Hydroxykaur-16-en-19-oic acid + [Reduced NADPH---hemoprotein reductase] + Oxygen <=> 6beta,7beta-Dihydroxykaurenoic acid + [Oxidized NADPH---hemoprotein reductase] + H2O (R06296, EC 1.14.14.107). Catalysed by ent-kaurenoic acid monooxygenase: 104826149.
  all-trans-Neurosporene <=> beta-Zeacarotene (R04801, EC 5.5.1.19). Catalysed by lycopene beta-cyclase: 104823211, 104826887.
  Dimethylallyl diphosphate <=> tRNA containing 6-isopentenyladenosine. Dimethylallyl diphosphate + tRNA adenine <=> Diphosphate + tRNA containing 6-isopentenyladenosine (R01122, EC 2.5.1.75). Catalysed by tRNA dimethylallyltransferase: 104799653, 104800550.
  Dimethylallyl diphosphate <=> N6-(delta2-Isopentenyl)-adenosine 5'-monophosphate. Dimethylallyl diphosphate + AMP <=> Diphosphate + N6-(delta2-Isopentenyl)-adenosine 5'-monophosphate (R04038, EC 2.5.1.27). Catalysed by adenylate dimethylallyltransferase (cytokinin synthase): 104802229, 104817551, 104820104, 104821927, 104822228, 104822312, 104824559.
  N6-(delta2-Isopentenyl)-adenosine 5'-monophosphate <=> trans-Zeatin riboside monophosphate. N6-(delta2-Isopentenyl)-adenosine 5'-monophosphate + [Reduced NADPH---hemoprotein reductase] + Oxygen <=> trans-Zeatin riboside monophosphate + [Oxidized NADPH---hemoprotein reductase] + H2O (R08055). Catalysed by cytokinin trans-hydroxylase: 104805561, 104823862.
  Zeatin <=> trans-Zeatin-7-beta-D-glucoside. Zeatin + UDP-glucose <=> trans-Zeatin-7-beta-D-glucoside + UDP (R08075, EC 2.4.1.-). Catalysed by cytokinin-N-glucosyltransferase: 104826860.
  Dihydrozeatin <=> Dihydrozeatin-O-glucoside. Dihydrozeatin + UDP-glucose <=> Dihydrozeatin-O-glucoside + UDP (R08076, EC 2.4.1.-). Catalysed by UDP-glucosyltransferase 73C: 104805169, 104818589, 104818590, 104818592.
  N6-(Delta2-Isopentenyl)-adenine <=> Adenine. N6-(Delta2-Isopentenyl)-adenine + H2O + Acceptor <=> Adenine + 3-Methyl-2-butenal + Reduced acceptor (R05708, EC 1.5.99.12). Catalysed by cytokinin dehydrogenase: 104799579, 104801962, 104801969, 104809069, 104810957, 104813263, 104814623, 104819113.
  Dimethylallyl diphosphate <=> Isopentenyladenosine-5'-triphosphate. Dimethylallyl diphosphate + ATP <=> Isopentenyladenosine-5'-triphosphate + Diphosphate (R08051, EC 2.5.1.112). Catalysed by adenylate dimethylallyltransferase (cytokinin synthase): 104802229, 104817551, 104820104, 104821927, 104822228, 104822312, 104824559.
  Isopentenyladenosine-5'-triphosphate <=> trans-Zeatin riboside triphosphate. Isopentenyladenosine-5'-triphosphate + [Reduced NADPH---hemoprotein reductase] + Oxygen <=> trans-Zeatin riboside triphosphate + [Oxidized NADPH---hemoprotein reductase] + H2O (R08053). Catalysed by cytokinin trans-hydroxylase: 104805561, 104823862.
  Dimethylallyl diphosphate <=> Isoprene. Dimethylallyl diphosphate <=> Isoprene + Diphosphate (R08199, EC 4.2.3.27). Catalysed by isoprene synthase: 104809623, 104813173, 104814037, 104817852.
  Dimethylallyl diphosphate <=> 1-Hydroxy-2-methyl-2-butenyl 4-diphosphate. Dimethylallyl diphosphate + 2 Oxidized ferredoxin + H2O <=> 1-Hydroxy-2-methyl-2-butenyl 4-diphosphate + 2 Reduced ferredoxin + 2 H+ (R08210, EC 1.17.7.4). Catalysed by 4-hydroxy-3-methylbut-2-en-1-yl diphosphate reductase: 104804358, 104819599.
  Menaquinone <=> Menaquinol. Menaquinone + H+ + NADH <=> Menaquinol + NAD+ (R02964, EC 1.6.5.2). Catalysed by NAD(P)H dehydrogenase (quinone): 104799896, 104807549, 104810717, 104813400, 104819804.
  Phylloquinol <=> Phylloquinone. Phylloquinone + NADH + H+ <=> Phylloquinol + NAD+ (R03816, EC 1.6.5.2). Catalysed by NAD(P)H dehydrogenase (quinone): 104799896, 104807549, 104810717, 104813400, 104819804.
  L-Glutamate <=> 2-Oxoglutarate. 2 L-Glutamate + NAD+ <=> L-Glutamine + 2-Oxoglutarate + NADH + H+ (R00093, EC 1.4.1.14). Catalysed by glutamate synthase (NADH): 104811925.
  2-Oxoglutarate <=> Succinyl-CoA. 2-Oxoglutarate + CoA + NAD+ <=> Succinyl-CoA + CO2 + NADH + H+ (R08549, EC 1.2.1.105). Catalysed by 2-oxoglutarate dehydrogenase E1 component: 104798368, 104807485; dihydrolipoyl dehydrogenase: 104818858, 104820298, 104820322, 104821792; 2-oxoglutarate dehydrogenase E2 component (dihydrolipoamide succinyltransferase): 104811617, 104813428, 104818702.
  L-Glutamate <=> L-Glutamyl 5-phosphate. ATP + L-Glutamate <=> ADP + L-Glutamyl 5-phosphate (R00239, EC 2.7.2.11). Catalysed by delta-1-pyrroline-5-carboxylate synthetase: 104810068, 104824302.
  L-Glutamate <=> N-Acetyl-L-glutamate. Acetyl-CoA + L-Glutamate <=> CoA + N-Acetyl-L-glutamate (R00259, EC 2.3.1.1). Catalysed by glutamate N-acetyltransferase / amino-acid N-acetyltransferase: 104815237; amino-acid N-acetyltransferase: 104804210.
  N-Acetyl-L-glutamate <=> N-Acetyl-L-glutamate 5-phosphate. ATP + N-Acetyl-L-glutamate <=> ADP + N-Acetyl-L-glutamate 5-phosphate (R02649, EC 2.7.2.8). Catalysed by acetylglutamate kinase: 104802261.
  Uroporphyrinogen I <=> Coproporphyrinogen I. Uroporphyrinogen I <=> Coproporphyrinogen I + 4 CO2 (R04972, EC 4.1.1.37). Catalysed by uroporphyrinogen decarboxylase: 104803195, 104815572.
  Coproporphyrinogen III <=> Coproporphyrin III. Coproporphyrinogen III + 3 Oxygen <=> Coproporphyrin III + 3 Hydrogen peroxide (R04178, EC 1.3.3.15). Catalysed by protoporphyrinogen/coproporphyrinogen III oxidase: 104802380, 104825927.
  Protoporphyrin <=> Magnesium protoporphyrin. ATP + Protoporphyrin + Magnesium cation + H2O <=> ADP + Orthophosphate + Magnesium protoporphyrin + 2 H+ (R03877, EC 6.6.1.1). Catalysed by magnesium chelatase subunit H: 104827316; magnesium chelatase subunit D: 104826486; magnesium chelatase subunit I: 104806148, 104814243.
  Magnesium protoporphyrin <=> Magnesium protoporphyrin monomethyl ester. S-Adenosyl-L-methionine + Magnesium protoporphyrin <=> S-Adenosyl-L-homocysteine + Magnesium protoporphyrin monomethyl ester (R04237, EC 2.1.1.11). Catalysed by magnesium-protoporphyrin O-methyltransferase: 104811559.
  Magnesium protoporphyrin monomethyl ester <=> 13(1)-Hydroxy-magnesium-protoporphyrin IX 13-monomethyl ester. Magnesium protoporphyrin monomethyl ester + NADPH + H+ + Oxygen <=> 13(1)-Hydroxy-magnesium-protoporphyrin IX 13-monomethyl ester + NADP+ + H2O (R06265, EC 1.14.13.81). Catalysed by magnesium-protoporphyrin IX monomethyl ester (oxidative) cyclase: 104803235, 104824384.
  13(1)-Hydroxy-magnesium-protoporphyrin IX 13-monomethyl ester <=> 13(1)-Oxo-magnesium-protoporphyrin IX 13-monomethyl ester. 13(1)-Hydroxy-magnesium-protoporphyrin IX 13-monomethyl ester + NADPH + H+ + Oxygen <=> 13(1)-Oxo-magnesium-protoporphyrin IX 13-monomethyl ester + NADP+ + 2 H2O (R06266, EC 1.14.13.81). Catalysed by magnesium-protoporphyrin IX monomethyl ester (oxidative) cyclase: 104803235, 104824384.
  13(1)-Oxo-magnesium-protoporphyrin IX 13-monomethyl ester <=> Divinylprotochlorophyllide. 13(1)-Oxo-magnesium-protoporphyrin IX 13-monomethyl ester + NADPH + H+ + Oxygen <=> Divinylprotochlorophyllide + NADP+ + 2 H2O (R06267, EC 1.14.13.81). Catalysed by magnesium-protoporphyrin IX monomethyl ester (oxidative) cyclase: 104803235, 104824384.
  Heme <=> Heme O. Heme + H2O + trans,trans-Farnesyl diphosphate <=> Heme O + Diphosphate (R07411, EC 2.5.1.141). Catalysed by heme o synthase: 104802511, 104817164.
  Heme O <=> Heme A. Heme O + H2O + 2 Acceptor <=> Heme A + 2 Reduced acceptor (R07412, EC 1.17.99.9). Catalysed by heme a synthase: 104811692.
  Heme <=> Biliverdin. Heme + 6 Reduced ferredoxin + 3 Oxygen + 6 H+ <=> Biliverdin + Fe2+ + CO + 6 Oxidized ferredoxin + 3 H2O (R11579, EC 1.14.15.20). Catalysed by heme oxygenase (biliverdin-producing, ferredoxin): 104808987, 104815277.
  3-Phospho-D-glycerate <=> 3-Phospho-D-glyceroyl phosphate. ATP + 3-Phospho-D-glycerate <=> ADP + 3-Phospho-D-glyceroyl phosphate (R01512, EC 2.7.2.3). Catalysed by phosphoglycerate kinase: 104812374, 104816987, 104816988, 104826339.
  3-Phospho-D-glycerate <=> 3-Phosphonooxypyruvate. 3-Phospho-D-glycerate + NAD+ <=> 3-Phosphonooxypyruvate + NADH + H+ (R01513, EC 1.1.1.95). Catalysed by D-3-phosphoglycerate dehydrogenase / 2-oxoglutarate reductase: 104804388, 104807246, 104814757, 104819558, 104825375.
  L-Serine <=> Pyruvate. L-Serine <=> Pyruvate + Ammonia (R00220, EC 4.3.1.19). Catalysed by threonine dehydratase: 104816384, 104823221.
  L-Serine <=> O-Phospho-L-serine. O-Phospho-L-serine + H2O <=> L-Serine + Orthophosphate (R00582, EC 3.1.3.3). Catalysed by phosphoserine phosphatase: 104812106.
  O-Phospho-L-serine <=> 3-Phosphonooxypyruvate. O-Phospho-L-serine + 2-Oxoglutarate <=> 3-Phosphonooxypyruvate + L-Glutamate (R04173, EC 2.6.1.52). Catalysed by phosphoserine aminotransferase: 104807434, 104819724.
  L-Cystathionine <=> L-Homocysteine. L-Cystathionine + H2O <=> L-Homocysteine + Ammonia + Pyruvate (R01286, EC 4.4.1.13). Catalysed by cysteine-S-conjugate beta-lyase: 104824410.
  2-(2'-Methylthio)ethylmalic acid <=> 3-(2'-Methylthio)ethylmalic acid (R08620, EC 4.2.1.170). Catalysed by 3-isopropylmalate/(R)-2-methylmalate dehydratase large subunit: 104808742, 104821631.
  2-Oxo-5-methylthiopentanoic acid <=> Homomethionine. 2-Oxo-5-methylthiopentanoic acid + L-Amino acid <=> Homomethionine + 2-Oxo acid (R08622, EC 2.6.1.-). Catalysed by branched-chain amino acid aminotransferase: 104798381, 104801908, 104808469, 104816769, 104820011, 104821218, 104826506.
  4-Methylthiobutanaldoxime <=> S-(4-Methylthiobutylthiohydroximoyl)-L-cysteine. 4-Methylthiobutanaldoxime + L-Cysteine + [Reduced NADPH---hemoprotein reductase] + Oxygen <=> S-(4-Methylthiobutylthiohydroximoyl)-L-cysteine + [Oxidized NADPH---hemoprotein reductase] + 2 H2O (R08666, EC 1.14.14.43). Catalysed by (methylthio)alkanaldoxime N-monooxygenase: 104806927, 104813171, 104822821.
  S-(4-Methylthiobutylthiohydroximoyl)-L-cysteine <=> 4-Methylthiobutylthiohydroximate. S-(4-Methylthiobutylthiohydroximoyl)-L-cysteine + H2O <=> 4-Methylthiobutylthiohydroximate + Pyruvate + Ammonia (R08667, EC 4.4.1.-). Catalysed by S-alkyl-thiohydroximate lyase SUR1: 104804052.
  4-Methylthiobutylthiohydroximate <=> 3-Methylthiopropyl-desulfoglucosinolate. 4-Methylthiobutylthiohydroximate + UDP-glucose <=> 3-Methylthiopropyl-desulfoglucosinolate + UDP (R08668, EC 2.4.1.195). Catalysed by N-hydroxythioamide S-beta-glucosyltransferase: 104822955, 104822956.
  3-Methylthiopropyl-desulfoglucosinolate <=> Glucoiberverin. 3-Methylthiopropyl-desulfoglucosinolate + 3'-Phosphoadenylyl sulfate <=> Glucoiberverin + Adenosine 3',5'-bisphosphate (R08669, EC 2.8.2.-). Catalysed by aliphatic desulfoglucosinolate sulfotransferase: 104808261.
  L-Homocysteine <=> L-Methionine. 5-Methyltetrahydropteroyltri-L-glutamate + L-Homocysteine <=> Tetrahydropteroyltri-L-glutamate + L-Methionine (R04405, EC 2.1.1.14). Catalysed by 5-methyltetrahydropteroyltriglutamate--homocysteine methyltransferase: 104800239, 104802877, 104805775, 104815062, 104820786, 104823779, 104827256.
  L-Homocysteine <=> L-Methionine. S-Methyl-L-methionine + L-Homocysteine <=> 2 L-Methionine (R11063, EC 2.1.1.10). Catalysed by homocysteine S-methyltransferase: 104808566, 104823038, 104824031, 104825700.
  2-Phospho-D-glycerate <=> Phosphoenolpyruvate. 2-Phospho-D-glycerate <=> Phosphoenolpyruvate + H2O (R00658, EC 4.2.1.11). Catalysed by enolase 1/2/3: 104805113, 104808296, 104826300, 104827486.
  2-Phospho-D-glycerate <=> 3-Phospho-D-glycerate (R01518, EC 5.4.2.11, 5.4.2.12). Catalysed by 2,3-bisphosphoglycerate-dependent phosphoglycerate mutase: 104800160; 2,3-bisphosphoglycerate-independent phosphoglycerate mutase: 104799818, 104803424; 2,3-bisphosphoglycerate-dependent phosphoglycerate mutase: 104821269.
  Ammonia <=> L-Glutamine. L-Glutamine + H2O <=> L-Glutamate + Ammonia (R00256, EC 6.3.5.5). Catalysed by carbamoyl-phosphate synthase large subunit: 104800615, 104826356; carbamoyl-phosphate synthase small subunit: 104820363.
  L-Proline <=> (S)-1-Pyrroline-5-carboxylate. L-Proline + NAD+ <=> (S)-1-Pyrroline-5-carboxylate + NADH + H+ (R01248, EC 1.5.1.2). Catalysed by pyrroline-5-carboxylate reductase: 104816595.
  L-Proline <=> (S)-1-Pyrroline-5-carboxylate. L-Proline + NADP+ <=> (S)-1-Pyrroline-5-carboxylate + NADPH + H+ (R01251, EC 1.5.1.2). Catalysed by pyrroline-5-carboxylate reductase: 104816595.
  L-Proline <=> (S)-1-Pyrroline-5-carboxylate. L-Proline + Quinone <=> (S)-1-Pyrroline-5-carboxylate + Hydroquinone (R01253, EC 1.5.5.2). Catalysed by proline dehydrogenase: 104805545, 104823874.
  ATP + Glycerol <=> ADP + sn-Glycerol 3-phosphate (R00847, EC 2.7.1.30). Catalysed by glycerol kinase: 104812468.
  Links sn-Glycerol 3-phosphate and Glycerol. sn-Glycerol 3-phosphate + H2O <=> Glycerol + Orthophosphate (R00841, EC 3.1.3.21). Catalysed by (DL)-glycerol-3-phosphatase: 104811788.
  ADP <=> ATP. ATP + H2O <=> ADP + Orthophosphate (R00086, EC 3.6.1.15, 3.6.1.5). Catalysed by apyrase: 104805162, 104824081; nucleoside-triphosphatase: 104826441; apyrase: 104802855, 104827259.
  Links 1-Acyl-sn-glycerol 3-phosphate and 1-Acylglycerol. 1-Acyl-sn-glycerol 3-phosphate + H2O <=> 1-Acylglycerol + Orthophosphate (R11527, EC 3.1.3.106). Catalysed by 2-lysophosphatidate phosphatase: 104827241.
  Links 1-Acylglycerol and Glycerol. 1-Acylglycerol + H2O <=> Glycerol + Fatty acid (R01351, EC 3.1.1.23). Catalysed by acylglycerol lipase: 104799374, 104800005, 104802440, 104809561, 104813929, 104824252, 104827703.
  Links D-Glyceraldehyde and D-Glycerate. D-Glyceraldehyde + NAD+ + H2O <=> D-Glycerate + NADH + H+ (R01752, EC 1.2.1.3). Catalysed by aldehyde dehydrogenase (NAD+): 104806831, 104811164, 104813155, 104818230, 104819135, 104819765, 104822138, 104822963, 104824647; aldehyde dehydrogenase family 7 member A1: 104815620.
  Links Triacylglycerol and 1,2-Diacyl-sn-glycerol. Triacylglycerol + H2O <=> 1,2-Diacyl-sn-glycerol + Fatty acid (R02250, EC 3.1.1.3). Catalysed by TAG lipase / steryl ester hydrolase / phospholipase A2 / LPA acyltransferase: 104803282, 104823215.
